One subsystem of Lactobacillus crispatus strain UMNLC16 (Tjmoutinho/Lactobacillus), a genome-scale metabolic model of Lactobacillus crispatus: 9 reactions and 8 genes.
The model file names no subsystems; reactions are grouped by the subsystem or pathway that their identifiers have in BiGG, VMH, KEGG or MetaCyc, so a group may be only a fragment of its pathway.

- ATP + Mevalonic acid <-> ADP + H+ + 5-phosphomevalonate in the cytosol. ATP:(R)-mevalonate 5-phosphotransferase (EC 2.7.1.36), encoded by 47770__SBML_DOTQSBML_DOT__peg_._1767 or 47770__SBML_DOTQSBML_DOT__peg_._2070.
- ATP + H+ + 5-phosphomevalonate <-> ADP + 5-diphosphomevalonate in the cytosol. ATP:(R)-5-phosphomevalonate phosphotransferase (EC 2.7.4.2), encoded by 47770__SBML_DOTQSBML_DOT__peg_._1765.
- ATP + 5-diphosphomevalonate -> ADP + Phosphate + CO2 + Isopentenyldiphosphate in the cytosol. ATP:(R)-5-diphosphomevalonate carboxy-lyase (adding ATP; isopentenyl-diphosphate-forming) (EC 4.1.1.33), encoded by 47770__SBML_DOTQSBML_DOT__peg_._1766.
- Isopentenyldiphosphate <-> DMAPP in the cytosol. Isopentenyl-diphosphate delta3-delta2-isomerase (EC 5.3.3.2), encoded by 47770__SBML_DOTQSBML_DOT__peg_._1764.
- Isopentenyldiphosphate + DMAPP -> PPi + H+ + Geranyldiphosphate in the cytosol. Dimethylallyl-diphosphate:isopentenyl-diphosphate (EC 2.5.1.1), encoded by 47770__SBML_DOTQSBML_DOT__peg_._999.
- Isopentenyldiphosphate + Geranyldiphosphate -> PPi + H+ + Farnesyldiphosphate in the cytosol. Geranyl-diphosphate:isopentenyl-diphosphate geranyltrans-transferase (EC 2.5.1.10), encoded by 47770__SBML_DOTQSBML_DOT__peg_._999 or 47770__SBML_DOTQSBML_DOT__peg_._999.
- 8 Isopentenyldiphosphate + Farnesyldiphosphate <-> 8 PPi + 8 H+ + Bactoprenyl diphosphate in the cytosol. Undecaprenyl diphosphate synthase (EC 2.5.1.31), encoded by 47770__SBML_DOTQSBML_DOT__peg_._1064.
- 3 Isopentenyldiphosphate + Farnesyldiphosphate -> 3 PPi + 3 H+ + all-trans-Hexaprenyl diphosphate in the cytosol. (2E,6E)-farnesyl-diphosphate:isopentenyl-diphosphate farnesyltranstransferase (adding 3 isopentenyl units) (EC 2.5.1.83), no gene assigned.
- 2 NAD + CoA + Mevalonic acid <-> 2 NADH + 2 H+ + HMG-CoA in the cytosol. (R)-Mevalonate:NAD+ oxidoreductase (CoA-acetylating) (EC 1.1.1.88), encoded by 47770__SBML_DOTQSBML_DOT__peg_._784.

Subsystem: Terpenoid backbone biosynthesis